Heme degradation in Homo sapiens
Subsystem of blankName (QuantitativeBiology/ai-hackathon-humangem), a genome-scale metabolic model of Homo sapiens. It holds 3 reactions and 3 genes.

reaction | equation | compartment | EC | gene rule | PMID
MAR01450: Heme Oxygenase 1 | 5 H+ + heme + 3 NADPH + 3 O2 → biliverdin + CO + Fe2+ + 3 H2O + 3 NADP+ | cytosol | 1.14.99.3 | HMOX1 or HMOX2 | 16356137
MAR07813: Bilirubin Di-Glucuronide Production | bilirubin-monoglucuronoside + UDP-glucuronate → bilirubin-bisglucuronoside + UDP | endoplasmic reticulum | - | UGT1A8 | 6806320, 19880533
MAR11321: UDP-Glucuronosyltransferase 1-10 Precursor, Cytosol | bilirubin + UDP-glucuronate ⇌ bilirubin-monoglucuronoside + UDP | cytosol | - | - | 21749716